1122979.3 (emmamglass/bacterialvaginosis_interactions): One carbon pool by folate
Organism: Prevotella amnii DSM 23384 = JCM 14753
13 reactions and 7 genes.
The model file names no subsystems; reactions are grouped by the subsystem or pathway that their identifiers have in BiGG, VMH, KEGG or MetaCyc, so a group may be only a fragment of its pathway.
Identifiers like pit:PIN17_A1822 are KEGG genes, often of other species, which seem to stand in for this genome's matching genes.

1. 5-Formyltetrahydrofolate:L-glutamate N-formiminotransferase (rxn02283_c), EC 2.1.2.5
   5-Formyltetrahydrofolate + L-Glutamate -> N-Formyl-L-glutamate + H+ + Tetrahydrofolate  (cytosol)
   Genes: pit:PIN17_A1822

2. 10-Formyltetrahydrofolate:L-methionyl-tRNA N-formyltransferase (rxn30128_c), EC 2.1.2.9
   10-Formyltetrahydrofolate + L-Methionyl-tRNA <-> Tetrahydrofolate + N-Formylmethionyl-tRNA + H+  (cytosol)
   Genes: pje:CRM71_04905 or thef:E1B22_08265

3. N2-Formyl-N1-(5-phospho-D-ribosyl)glycinamide formyltransferase (rxn35343_c), EC 2.1.2.2
   2 H+ + Tetrahydrofolate + N-Formyl-GAR <-> 5-10-Methenyltetrahydrofolate + GAR + H2O  (cytosol)
   Genes: pje:CRM71_10280

4. 5-Formiminotetrahydrofolate ammonia-lyase (cyclizing) (rxn01654_c), EC 4.3.1.4
   5-Formiminotetrahydrofolate + 2 H+ <-> NH3 + 5-10-Methenyltetrahydrofolate  (cytosol)
   Genes: pit:PIN17_A1822

5. Methenyltetrahydrofolate Cyclohydrolase (rxn35246_c), EC 3.5.4.9
   H+ + 10-Formyltetrahydrofolate <-> H2O + 5-10-Methenyltetrahydrofolate  (cytosol)
   Genes: pru:PRU_1152

6. Methylenetetrahydrofolate Dehydrogenase (Nadp+) (rxn32777_c), EC 1.5.1.5
   NADPH + 5-10-Methenyltetrahydrofolate <-> NADP + 5-10-Methylenetetrahydrofolate  (cytosol)
   Genes: pru:PRU_1152

7. 5,6,7,8-Tetrahydrofolate:Nadp+ Oxidoreductase (rxn12649_c), EC 1.5.1.3
   Folate + 2 NADPH + 2 H+ <-> 2 NADP + Tetrahydrofolate  (cytosol)
   Genes: pfus:ADJ77_09560

8. 5,6,7,8-tetrahydrofolate:NADP+ oxidoreductase (rxn30104_c), EC 1.5.1.3
   NADP + Tetrahydrofolate <-> NADPH + H+ + Dihydrofolate  (cytosol)
   Genes: pfus:ADJ77_09560

9. Dihydrofolate:NAD+ oxidoreductase (rxn01601_c), EC 1.5.1.3
   Dihydrofolate + NAD <-> NADH + H+ + Folate  (cytosol)
   Genes: pfus:ADJ77_09560

10. 5,6,7,8-Tetrahydrofolate:NAD+ oxidoreductase (rxn14120_c), EC 1.5.1.3
   2 NAD + Tetrahydrofolate <-> 2 NADH + 2 H+ + Folate  (cytosol)
   Genes: pfus:ADJ77_09560

11. Dihydrofolate:NADP+ oxidoreductase (rxn01602_c), EC 1.5.1.3
   NADP + Dihydrofolate <-> NADPH + H+ + Folate  (cytosol)
   Genes: pfus:ADJ77_09560

12. 5,6,7,8-Tetrahydrofolate:NAD+ oxidoreductase (rxn32434_c), EC 1.5.1.3
   NADH + H+ + Dihydrofolate <-> NAD + Tetrahydrofolate  (cytosol)
   Genes: pfus:ADJ77_09560

13. Formate--Tetrahydrofolate Ligase (rxn31923_c), EC 6.3.4.3
   ATP + Formate + Tetrahydrofolate <-> ADP + Phosphate + 10-Formyltetrahydrofolate  (cytosol)
   Genes: pje:CRM71_10775

Genes: pje:CRM71_04905, thef:E1B22_08265, pje:CRM71_10280, pfus:ADJ77_09560, pje:CRM71_10775, pit:PIN17_A1822, pru:PRU_1152